TCA cycle in an organism or community that the file does not name
Subsystem of SRR9205683.asm1 (Gibbons-Lab/2021_microbiome_course_data), a genome-scale metabolic model of an organism or community that the file does not name. It holds 4 reactions and 9 genes.
The model file names no subsystems; reactions are grouped by the subsystem or pathway that their identifiers have in BiGG, VMH, KEGG or MetaCyc, so a group may be only a fragment of its pathway.

reaction | equation | compartment | EC | gene rule | PMID
FRD5 | Fumarate + Menaquinol 6 => Menaquinone 6 + Succinate | cytosol | 1.3.99.1 | - | -
OOR3r: 2-oxoglutarate synthase (rev) | 2-Oxoglutarate + CoA + Oxidized ferredoxin => H+ + CO2 + Reduced ferredoxin + Succinyl-CoA | cytosol | 1.2.7.3 | k141_70_181 and k141_70_182 | -
PC: Pyruvate carboxylase | ATP + Bicarbonate + Pyruvate => ADP + H+ + Oxaloacetate + Phosphate | cytosol | 6.4.1.1 | k141_23_6 or k141_23_7 or k141_74_117 or k141_90_49 or (k141_23_6 and k141_90_49) | -
PDHcr: Pyruvate dehydrogenase (dihydrolipoamide dehydrogenase) reversible | Dihydrolipoamide + NAD+ => H+ + Lipoamide + NADH | cytosol | 1.8.1.4 | k141_20_78 or k141_60_136 or k141_73_90 | -